Glycerophospholipid metabolism in Streptococcus mutans
Subsystem of 1309.182 (emmamglass/ProbioticsAndWomensHealth), a genome-scale metabolic model of Streptococcus mutans. It holds 12 reactions and 11 genes.
The model file names no subsystems; reactions are grouped by the subsystem or pathway that their identifiers have in BiGG, VMH, KEGG or MetaCyc, so a group may be only a fragment of its pathway.
Gene identifiers with a prefix, such as lbj:LBJ_1632, appear to be sequence matches in KEGG and can belong to other species.

1. Phsophatidyl-L-serine carboxy-lyase (rxn06090_c), EC 4.1.1.65
   ps_BS + H+ ⇌ Phosphatidylethanolamine + CO2  (cytosol)
   Genes: lbj:LBJ_1632

2. Phosphatidylethanolamine phosphatidohydrolase (rxn06086_c), EC 3.1.4.4
   H2O + Phosphatidylethanolamine ⇌ 1,2-diacyl-sn-glycerol 3-phosphate + H+ + Aminoethanol  (cytosol)
   Genes: amk:AMBLS11_15450

3. Phosphatidylcholine phosphatidohydrolase (rxn05963_c), EC 3.1.4.4
   Lecithin + H2O ⇌ Choline + H+ + 1,2-diacyl-sn-glycerol 3-phosphate  (cytosol)
   Genes: amk:AMBLS11_15450

4. CTP:phosphatidate cytidyltransferase (rxn06043_c), EC 2.7.7.41
   CTP + 1,2-diacyl-sn-glycerol 3-phosphate ⇌ CDP-diacylglycerol + PPi  (cytosol)
   Genes: smu:SMU_1785

5. CDPdiacylglycerol:sn-glycerol-3-phosphate 3-phosphatidyltransferase (rxn06045_c), EC 2.7.8.5
   Glycerol-3-phosphate + CDP-diacylglycerol ⇌ CMP + H+ + Phosphatidylglycerophosphate  (cytosol)
   Genes: smu:SMU_2151

6. Phosphatidylglycerophosphate phosphohydrolase (rxn06080_c), EC 3.1.3.27
   Phosphatidylglycerophosphate + H2O ⇌ Phosphatidylglycerol + Phosphate  (cytosol)
   Genes: sagn:W903_1707

7. cardiolipin synthase (rxn07267_c), EC 2.7.8.-
   2 Phosphatidylglycerol ⇌ Cardiolipin + Glycerol  (cytosol)
   Genes: anr:Ana3638_18280 or smu:SMU_988

8. Glycerophosphodiester phosphodiesterase (Glycerophosphoethanolamine) (rxn29959_c), EC 3.1.4.2, 3.1.4.46
   Glycerophosphoethanolamine + H2O → H+ + Glycerol-3-phosphate + Aminoethanol  (cytosol)
   Genes: smut:SMUGS5_03190 or srat:FY406_00345

9. 1.1.1.8-RXN (rxn37873_c), EC 1.1.1.94
   Glycerol-3-phosphate + NAD ⇌ NADH + H+ + Glycerone-phosphate  (cytosol)
   Genes: smu:SMU_323

10. Glycerol-3-Phosphate Dehydrogenase (Nad(P)+)-(Nadp) (rxn31786_c), EC 1.1.1.94
   NADP + Glycerol-3-phosphate ⇌ NADPH + H+ + Glycerone-phosphate  (cytosol)
   Genes: smu:SMU_323

11. Sn-Glycero-3-Phosphocholine Glycerophosphohydrolase (rxn33398_c), EC 3.1.4.2, 3.1.4.46
   Glycerophosphocholine + H2O → H+ + Glycerol-3-phosphate + Choline  (cytosol)
   Genes: smut:SMUGS5_03190 or srat:FY406_00345

12. CDP-2,3-di-O-geranylgeranyl-sn-glycerol synthase (rxn25970_c), EC 2.7.7.67
   2,3-Bis-O-(geranylgeranyl)glycerol 1-phosphate + CTP ⇌ CDP-2,3-bis-O-(geranylgeranyl)-sn-glycerol + PPi  (cytosol)
   Genes: smut:SMUGS5_07175